SRR9220158.asm1 (Gibbons-Lab/2021_microbiome_course_data): Transport, ABC system
Organism: an organism or community that the file does not name
23 reactions and 27 genes.
The model file names no subsystems; reactions are grouped by the subsystem or pathway that their identifiers have in BiGG, VMH, KEGG or MetaCyc, so a group may be only a fragment of its pathway.

- 4-Aminobutanoate [periplasm] + ATP [cytosol] + H2O [cytosol] → 4-Aminobutanoate [cytosol] + ADP [cytosol] + H+ [cytosol] + Phosphate [cytosol]. GABA transport via ABC system  periplasm, encoded by k141_196_16 and k141_216_2 and k141_219_56.
- L-alanine-L-glutamate [periplasm] + ATP [cytosol] + H2O [cytosol] → L-alanine-L-glutamate [cytosol] + ADP [cytosol] + H+ [cytosol] + Phosphate [cytosol]. L Alaninylglutamate  LalaLglu  transport via ABC system  periplasm, encoded by k141_23_24 and k141_23_25 and k141_23_26 and k141_23_27 and k141_23_28.
- L alaninylhistidine [periplasm] + ATP [cytosol] + H2O [cytosol] → ADP [cytosol] + L alaninylhistidine [cytosol] + H+ [cytosol] + Phosphate [cytosol]. L Alaninylhistidine  Ala His  transport via ABC system  periplasm, encoded by k141_23_24 and k141_23_25 and k141_23_26 and k141_23_27 and k141_23_28.
- L alaninylleucine [periplasm] + ATP [cytosol] + H2O [cytosol] → ADP [cytosol] + L alaninylleucine [cytosol] + H+ [cytosol] + Phosphate [cytosol]. L Alaninylleucine  Ala Leu  transport via ABC system  periplasm, encoded by k141_23_24 and k141_23_25 and k141_23_26 and k141_23_27 and k141_23_28.
- L alaninylthreonine [periplasm] + ATP [cytosol] + H2O [cytosol] → ADP [cytosol] + L alaninylthreonine [cytosol] + H+ [cytosol] + Phosphate [cytosol]. L Alaninylthreonine  Ala thr  transport via ABC system  periplasm, encoded by k141_23_24 and k141_23_25 and k141_23_26 and k141_23_27 and k141_23_28.
- L alaninyltryptophan [periplasm] + ATP [cytosol] + H2O [cytosol] → ADP [cytosol] + L alaninyltryptophan [cytosol] + H+ [cytosol] + Phosphate [cytosol]. L Alaninyltryptophan  Ala Trp  transport via ABC system  periplasm, encoded by k141_23_24 and k141_23_25 and k141_23_26 and k141_23_27 and k141_23_28.
- ATP [cytosol] + L-Carnosine [periplasm] + H2O [cytosol] → ADP [cytosol] + L-Carnosine [cytosol] + H+ [cytosol] + Phosphate [cytosol]. Carnosine transport via ABC system  periplasm, encoded by k141_23_24 and k141_23_25 and k141_23_26 and k141_23_27 and k141_23_28.
- ATP [cytosol] + H2O [cytosol] + D-Ornithine [periplasm] → ADP [cytosol] + H+ [cytosol] + D-Ornithine [cytosol] + Phosphate [cytosol]. D Ornithine transport via ABC system  periplasm, encoded by k141_147_111 and k141_147_112 and k141_147_113 and k141_219_64.
- ATP [cytosol] + H2O [cytosol] + D Valine [periplasm] → ADP [cytosol] + H+ [cytosol] + Phosphate [cytosol] + D Valine [cytosol]. D valine transport via ABC system  periplasm, encoded by k141_46_100 and k141_46_94 and k141_46_97 and k141_46_98 and k141_46_99.
- ATP [cytosol] + L glycinylglutamine [periplasm] + H2O [cytosol] → ADP [cytosol] + L glycinylglutamine [cytosol] + H+ [cytosol] + Phosphate [cytosol]. L Glycinylglutamine  Gly Gln  transport via ABC system  periplasm, encoded by k141_23_24 and k141_23_25 and k141_23_26 and k141_23_27 and k141_23_28.
- ATP [cytosol] + L glycinylglutamate [periplasm] + H2O [cytosol] → ADP [cytosol] + L glycinylglutamate [cytosol] + H+ [cytosol] + Phosphate [cytosol]. L Glycinylglutamate  Gly Glu  transport via ABC system  periplasm, encoded by k141_23_24 and k141_23_25 and k141_23_26 and k141_23_27 and k141_23_28.
- ATP [cytosol] + Glycylglycine [periplasm] + H2O [cytosol] → ADP [cytosol] + Glycylglycine [cytosol] + H+ [cytosol] + Phosphate [cytosol]. L Glycinilglycine  Gly Gly  transport via ABC system  periplasm, encoded by k141_23_24 and k141_23_25 and k141_23_26 and k141_23_27 and k141_23_28.
- ATP [cytosol] + L Glycinylmethionine [periplasm] + H2O [cytosol] → ADP [cytosol] + L Glycinylmethionine [cytosol] + H+ [cytosol] + Phosphate [cytosol]. L Glycinylmethionine  Gly Met  transport via ABC system  periplasm, encoded by k141_23_24 and k141_23_25 and k141_23_26 and k141_23_27 and k141_23_28.
- ATP [cytosol] + Glycylphenylalanine [periplasm] + H2O [cytosol] → ADP [cytosol] + Glycylphenylalanine [cytosol] + H+ [cytosol] + Phosphate [cytosol]. L Glycinilphenylalanin  Gly Phe  transport via ABC system  periplasm, encoded by k141_23_24 and k141_23_25 and k141_23_26 and k141_23_27 and k141_23_28.
- ATP [cytosol] + L glycinylserine [periplasm] + H2O [cytosol] → ADP [cytosol] + L glycinylserine [cytosol] + H+ [cytosol] + Phosphate [cytosol]. L Glycinylserine  Gly Ser  transport via ABC system  periplasm, encoded by k141_23_24 and k141_23_25 and k141_23_26 and k141_23_27 and k141_23_28.
- ATP [cytosol] + H2O [cytosol] + L histidinylglycine [periplasm] → ADP [cytosol] + H+ [cytosol] + L histidinylglycine [cytosol] + Phosphate [cytosol]. L Histidinylglycine  His Gly  transport via ABC system  periplasm, encoded by k141_23_24 and k141_23_25 and k141_23_26 and k141_23_27 and k141_23_28.
- ATP [cytosol] + H2O [cytosol] + L histidinylhistidine [periplasm] → ADP [cytosol] + H+ [cytosol] + L histidinylhistidine [cytosol] + Phosphate [cytosol]. L Histidinylhistidine  His His  transport via ABC system  periplasm, encoded by k141_23_24 and k141_23_25 and k141_23_26 and k141_23_27 and k141_23_28.
- ATP [cytosol] + H2O [cytosol] + Leucylleucine [periplasm] → ADP [cytosol] + H+ [cytosol] + Leucylleucine [cytosol] + Phosphate [cytosol]. L leucylleucine  leuleu  transport via ABC system  periplasm, encoded by k141_23_24 and k141_23_25 and k141_23_26 and k141_23_27 and k141_23_28.
- ATP [cytosol] + H2O [cytosol] + Phenylacetaldehyde [periplasm] → ADP [cytosol] + H+ [cytosol] + Phenylacetaldehyde [cytosol] + Phosphate [cytosol]. Phenylacetaldehyde transport via ABC system  periplasm, encoded by k141_219_116.
- ATP [cytosol] + H2O [cytosol] + Phenethylamine [periplasm] → ADP [cytosol] + H+ [cytosol] + Phenethylamine [cytosol] + Phosphate [cytosol]. Phenyl ethylamine transport via ABC system  periplasm, encoded by k141_219_116.
- ATP [cytosol] + H2O [cytosol] + Siroheme [periplasm] → ADP [cytosol] + H+ [cytosol] + Phosphate [cytosol] + Siroheme [cytosol]. Siroheme transport via ABC system  periplasm to cytosol, encoded by k141_46_13 and k141_46_14 and k141_46_18.
- ATP [cytosol] + H2O [cytosol] + Urea [periplasm] → ADP [cytosol] + H+ [cytosol] + Phosphate [cytosol] + Urea [cytosol]. Urea transport via ABC system (periplasm), encoded by k141_46_100 and k141_46_97 and k141_46_99. Rhea 32803, 32804; MetaNetX MNXR105155.
- ATP [cytosol] + H2O [cytosol] + Pentanesulfonate [periplasm] → ADP [cytosol] + H+ [cytosol] + Pentanesulfonate [cytosol] + Phosphate [cytosol]. Pentanesulfonate transport via ABC system  periplasm, encoded by (k141_191_124 and k141_191_126 and k141_191_127) or (k141_77_124 and k141_77_125 and k141_77_126). MetaNetX MNXR105297.

Genes: k141_196_16, k141_216_2, k141_219_56, k141_23_24, k141_23_25, k141_23_26, k141_23_27, k141_23_28, k141_147_111, k141_147_112, k141_147_113, k141_219_64, k141_46_100, k141_46_94, k141_46_97, k141_46_98, k141_46_99, k141_219_116, k141_46_13, k141_46_14, k141_46_18, k141_191_124, k141_191_126, k141_191_127, k141_77_124, k141_77_125, k141_77_126